Nicotinate and nicotinamide metabolism in an organism or community that the file does not name
Subsystem of iCbu641_GSM_model_Clostridium_sp_IBUN_13A (danielpgp1012/Systems-Biology), a genome-scale metabolic model of an organism or community that the file does not name. It holds 18 reactions and 13 genes.
The model file names no subsystems; reactions are grouped by the subsystem or pathway that their identifiers have in BiGG, VMH, KEGG or MetaCyc, so a group may be only a fragment of its pathway.

reaction | equation | compartment | EC | gene rule | PMID
NAD+ phosphohydrolase | H2O + NAD+ -> AMP + Nicotinamide D-ribonucleotide | cytoplasm | - | - | -
ATP:nicotinamide-nucleotide adenylyltransferase | ATP + Nicotinamide D-ribonucleotide <-> Diphosphate + NAD+ | cytoplasm | - | CBU4652 | -
Nicotinamide-nucleotide:pyrophosphate | Diphosphate + Nicotinamide D-ribonucleotide <-> H+ + 5-Phospho-alpha-D-ribose 1-diphosphate + Nicotinamide | cytoplasm | - | - | -
Nicotinate D-ribonucleotide:pyrophosphate phosphoribosyltransferase | ADP + Orthophosphate + Diphosphate + Nicotinate D-ribonucleotide <-> ATP + H2O + 5-Phospho-alpha-D-ribose 1-diphosphate + Nicotinate | cytoplasm | - | CBU3869 | -
Nicotinate-nucleotide:pyrophosphate phosphoribosyltransferase | 2 H+ + 5-Phospho-alpha-D-ribose 1-diphosphate + Quinolinate -> CO2 + Diphosphate + Nicotinate D-ribonucleotide | cytoplasm | - | CBU2750 | -
ATP:nicotinamide-nucleotide adenylyltransferase | ATP + Nicotinate D-ribonucleotide <-> Diphosphate + Deamino-NAD+ | cytoplasm | - | CBU4652 | -
Deamino-NAD+:ammonia ligase (AMP-forming) | ATP + Ammonia + Deamino-NAD+ -> Diphosphate + NAD+ + AMP | cytoplasm | - | CBU4863 | -
Deamido-NAD+:L-glutamine amido-ligase (AMP-forming) | ATP + H2O + L-Glutamine + Deamino-NAD+ -> Diphosphate + L-Glutamate + NAD+ + AMP | cytoplasm | - | CBU4863 | -
Nicotinate D-ribonucleotide phosphohydrolase | H2O + Nicotinate D-ribonucleotide -> H+ + Orthophosphate + Nicotinate D-ribonucleoside | cytoplasm | - | CBU4047 | -
Nicotinate D-ribonucleoside:orthophosphate ribosyltransferase | Orthophosphate + Nicotinate D-ribonucleoside <-> alpha-D-Ribose 1-phosphate + Nicotinate | cytoplasm | - | CBU2823 or CBU3203 or CBU3474 | -
N-Ribosylnicotinamide:orthophosphate ribosyltransferase | Orthophosphate + Nicotinamide-beta-riboside <-> alpha-D-Ribose 1-phosphate + Nicotinamide | cytoplasm | - | CBU2823 or CBU3203 or CBU3474 | -
Nicotinamide amidohydrolase | H2O + Nicotinamide -> Ammonia + Nicotinate | cytoplasm | - | CBU3597 | -
Nicotinamide ribonucleotide phosphohydrolase | H2O + Nicotinamide D-ribonucleotide -> H+ + Orthophosphate + Nicotinamide-beta-riboside | cytoplasm | - | CBU4047 | -
ATP:NAD+ 2'-phosphotransferase | ATP + NAD+ -> ADP + NADP+ | cytoplasm | - | CBU1949 or CBU1950 | -
L-aspartate oxidase | L-Aspartate + Oxygen -> H+ + Hydrogen peroxide + Iminoaspartate | cytoplasm | - | CBU2778 | -
quinolinate synthase | Iminoaspartate + Glycerone phosphate -> 2 H2O + H+ + Orthophosphate + Quinolinate | cytoplasm | - | CBU2715 | -
L-aspartate:NADP+ oxidoreductase (deaminating) | NADP+ + L-Aspartate -> 2 H+ + NADPH + Iminoaspartate | cytoplasm | - | - | -
L-aspartate:NAD+ oxidoreductase (deaminating) | L-Aspartate + NAD+ -> 2 H+ + NADH + Iminoaspartate | cytoplasm | - | - | -

Genes: CBU1949, CBU1950, CBU4652, CBU4863, CBU2778, CBU3597, CBU3869, CBU2823, CBU3203, CBU3474, CBU4047, CBU2750, CBU2715